AGORA2 Staphylococcus aureus subsp aureus H19: Tyrosine metabolism
Organism: Staphylococcus aureus subsp aureus H19
3 reactions and 4 genes.

- NAD+ + Prephenate -> 3-(4-hydroxyphenyl)pyruvate + CO2 + NADH in the cytosol. prephenate dehydrogenase (EC 1.3.1.12), encoded by 585155.3.1552_15.peg. MetaNetX MNXR4402.
- 2-Oxoglutarate + L-tyrosine <-> 3-(4-hydroxyphenyl)pyruvate + L-glutamate in the cytosol. Tyrosine Transaminase (EC 2.6.1.1, 2.6.1.5, 2.6.1.57, 2.6.1.9), encoded by 585155.3.1281_17.peg or 585155.3.2542_21.peg. KEGG R00734; MetaNetX MNXR105000.
- NADP+ + Prephenate -> 3-(4-hydroxyphenyl)pyruvate + CO2 + NADPH in the cytosol. PrephenateNADP+ oxidoreductase(decarboxylating) (EC 1.3.1.13), encoded by SAUG_RS14915. MetaNetX MNXR4403.

Genes: 585155.3.1552_15.peg, SAUG_RS14915, 585155.3.1281_17.peg, 585155.3.2542_21.peg